# Cardiolipin Biosynthesis CL(i-12:0/i-22:0/i-15:0/i-19:0) (SMP0054468, PW055376)

Organism: Homo sapiens
Category: Disease

## Reactions
1. NADH + Dihydroxyacetone phosphate + Hydrogen Ion => NAD + Glycerol 3-phosphate; catalysed by Glycerol-3-phosphate dehydrogenase [NAD(+)], cytoplasmic (GPD1)
2. Isododecanoyl-CoA + Glycerol 3-phosphate => Coenzyme A + LPA(i-12:0/0:0); catalysed by Glycerol-3-phosphate acyltransferase 1, mitochondrial (GPAM)
3. LPA(i-12:0/0:0) + Isodocosanoyl-CoA => Coenzyme A + PA(i-12:0/i-22:0); catalysed by 1-acyl-sn-glycerol-3-phosphate acyltransferase epsilon (AGPAT5)
4. PA(i-12:0/i-22:0) + Cytidine triphosphate => CDP-DG(i-12:0/i-22:0) + Pyrophosphate; catalysed by Phosphatidate cytidylyltransferase 2 (CDS2); EC 2.7.7.41
5. CDP-DG(i-12:0/i-22:0) + Glycerol 3-phosphate => Cytidine monophosphate + PGP(i-12:0/i-22:0); catalysed by CDP-diacylglycerol--glycerol-3-phosphate 3-phosphatidyltransferase, mitochondrial (PGS1); EC 2.7.8.5
6. Water + PGP(i-12:0/i-22:0) => PG(i-12:0/i-22:0) + Phosphate; catalysed by Phosphatidylglycerophosphatase and protein-tyrosine phosphatase 1 (PTPMT1)
7. PG(i-12:0/i-22:0) + CDP-DG(i-15:0/i-19:0) => Cytidine monophosphate + CL(i-12:0/i-22:0/i-15:0/i-19:0); catalysed by Cardiolipin synthase (CRLS1)

## Linked pathways
Glycolysis via Dihydroxyacetone phosphate

## Proteins
Phosphatidate cytidylyltransferase 2 (CDS2, O95674); Cardiolipin synthase (CRLS1, Q9UJA2); CDP-diacylglycerol--glycerol-3-phosphate 3-phosphatidyltransferase, mitochondrial (PGS1, Q32NB8); Glycerol-3-phosphate acyltransferase 1, mitochondrial (GPAM, Q9HCL2); Glycerol-3-phosphate dehydrogenase [NAD(+)], cytoplasmic (GPD1, P21695); Phosphatidylglycerophosphatase and protein-tyrosine phosphatase 1 (PTPMT1, Q8WUK0); 1-acyl-sn-glycerol-3-phosphate acyltransferase epsilon (AGPAT5, Q9NUQ2)

## Metabolites
CDP-DG(i-12:0/i-22:0); CDP-DG(i-15:0/i-19:0); CL(i-12:0/i-22:0/i-15:0/i-19:0); Coenzyme A; Cytidine monophosphate; Cytidine triphosphate; Dihydroxyacetone phosphate; Glycerol 3-phosphate; Hydrogen Ion; Isodocosanoyl-CoA; Isododecanoyl-CoA; LPA(i-12:0/0:0); NAD; NADH; PA(i-12:0/i-22:0); PG(i-12:0/i-22:0); PGP(i-12:0/i-22:0); Phosphate; Pyrophosphate; Water

## Description
Cardiolipin (CL) is an important component of the inner mitochondrial membrane where it constitutes about 20% of the total lipid composition. It is essential for the optimal function of numerous enzymes that are involved in mitochondrial energy metabolism. (Wikipedia) Cardiolipin biosynthesis occurs mainly in the mitochondria, but there also exists an alternative synthesis route for CDP-diacylglycerol that takes place in the endoplasmic reticulum. This second route may supplement this pathway. All membrane-localized enzymes are coloured dark green in the image. First, dihydroxyacetone phosphate (or glycerone phosphate) from glycolysis is used by the cytosolic enzyme glycerol-3-phosphate dehydrogenase [NAD(+)] to synthesize sn-glycerol 3-phosphate. Second, the mitochondrial outer membrane enzyme glycerol-3-phosphate acyltransferase esterifies an acyl-group to the sn-1 position of sn-glycerol 3-phosphate to form 1-acyl-sn-glycerol 3-phosphate (lysophosphatidic acid or LPA). Third, the enzyme 1-acyl-sn-glycerol-3-phosphate acyltransferase converts LPA into phosphatidic acid (PA or 1,2-diacyl-sn-glycerol 3-phosphate) by esterifying an acyl-group to the sn-2 position of the glycerol backbone. PA is then transferred to the inner mitochondrial membrane to continue cardiolipin synthesis. Fourth, magnesium-dependent phosphatidate cytidylyltransferase catalyzes the conversion of PA into CDP-diacylglycerol. Fifth, CDP-diacylglycerol--glycerol-3-phosphate 3-phosphatidyltransferase synthesizes phosphatidylglycerophosphate (PGP). Sixth, phosphatidylglycerophosphatase and protein-tyrosine phosphatase dephosphorylates PGP to form phosphatidylglycerol (PG). Last, cardiolipin synthase catalyzes the synthesis of cardiolipin by transferring a phosphatidyl group from a second CDP-diacylglycerol to PG. It requires a divalent metal cation cofactor. Newly synthesized cardiolipins undergo remodeling, a process carried out by the enzyme tafazzin. A mutated tafazzin gene disrupts this post-synthetic remodeling and causes Barth syndrome (BTHS), an X-linked human disease (PMID: 16973164). BTHS patients seem to lack acyl specificity and consequently, many potential cardiolipin species can exist (PMID: 16226238).

## References
PMID 16678169, PMID 21173190, PMID 22409430, PMID 18238778, PMID 16460752, PMID 24549054, PMID 7772607, PMID 14702039, PMID 17974005